Histidine metabolism in Sulfolobus solfataricus P2
Subsystem of AGORA 1.03 Sulfolobus solfataricus P2, a genome-scale metabolic model of Sulfolobus solfataricus P2. It holds 11 reactions and 11 genes.

1. ATP phosphoribosyltransferase (ATPPRT), EC 2.4.2.17
   ATP + 5-Phospho-alpha-D-ribose 1-diphosphate => Diphosphate + 1-(5-Phosphoribosyl)-ATP  (cytosol)
   Genes: 273057.1.peg.538 or 273057.1.peg.539

2. phosphoribosyl-ATP pyrophosphatase (PRATPP), EC 3.6.1.31
   H2O + 1-(5-Phosphoribosyl)-ATP => H+ + Diphosphate + 1-(5-Phosphoribosyl)-AMP  (cytosol)
   Genes: g.637.peg.2004 and g.637.peg.2787

3. phosphoribosyl-AMP cyclohydrolase (PRAMPC), EC 3.5.4.19
   H2O + 1-(5-Phosphoribosyl)-AMP => 1-(5-Phosphoribosyl)-5-[(5-phosphoribosylamino)methylideneamino]imidazole-4-carboxamide  (cytosol)
   Genes: g.637.peg.2787 and g.637.peg.2004

4. 1-(5-phosphoribosyl)-5-[(5-phosphoribosylamino)methylideneamino)imidazole-4-carboxamide isomerase (PRMICI), EC 5.3.1.16
   1-(5-Phosphoribosyl)-5-[(5-phosphoribosylamino)methylideneamino]imidazole-4-carboxamide <=> 5-[(5-phospho-1-deoxyribulos-1-ylamino)methylideneamino]-1-(5-phosphoribosyl)imidazole-4-carboxamide  (cytosol)
   Genes: g.637.peg.2528

5. Imidazole-glycerol-3-phosphate synthase (IG3PS), EC 2.4.2.-, 4.1.3.-, 4.3.2.
   L-glutamine + 5-[(5-phospho-1-deoxyribulos-1-ylamino)methylideneamino]-1-(5-phosphoribosyl)imidazole-4-carboxamide => 5-Amino-1-(5-Phospho-D-ribosyl)imidazole-4-carboxamide + D-erythro-1-(Imidazol-4-yl)glycerol 3-phosphate + L-glutamate(1-) + H+  (cytosol)
   Genes: 273057.1.peg.544

6. imidazoleglycerol-phosphate dehydratase (IGPDH), EC 4.2.1.19
   D-erythro-1-(Imidazol-4-yl)glycerol 3-phosphate => H2O + 3-(Imidazol-4-yl)-2-oxopropyl phosphate  (cytosol)
   Genes: 273057.1.peg.540

7. Histidinol-phosphate aminotransferase (EC 2.6.1.9) (HSTPTr)
   2-Oxoglutarate + L-Histidinol phosphate <=> L-glutamate(1-) + 3-(Imidazol-4-yl)-2-oxopropyl phosphate  (cytosol)
   Genes: 273057.1.peg.537

8. histidinol-phosphatase (HISTP), EC 3.1.3.15
   H2O + L-Histidinol phosphate => L-Histidinol + phosphate  (cytosol)

9. histidinol dehydrogenase (HISTD), EC 1.1.1.23
   H2O + L-Histidinol + 2 NAD+ => 3 H+ + L-histidine + 2 NADH  (cytosol)
   Genes: 273057.1.peg.542 or 273057.1.peg.543

10. L-histidinol:NAD+ oxidoreductase (HISTDOX)
   L-Histidinol + NAD+ <=> H+ + L-Histidinal + NADH  (cytosol)
   Genes: g.637.peg.2862 or g.637.peg.2862

11. L-histidinal:NAD+ oxidoreductase (HISTLOX)
   H2O + L-Histidinal + NAD+ => 2 H+ + L-histidine + NADH  (cytosol)
   Genes: g.637.peg.2862 or g.637.peg.2862

Genes: 273057.1.peg.538, 273057.1.peg.539, 273057.1.peg.542, 273057.1.peg.543, g.637.peg.2862, 273057.1.peg.537, 273057.1.peg.544, 273057.1.peg.540, g.637.peg.2787, g.637.peg.2004, g.637.peg.2528